Pathway: DNA replication - Candidatus Karelsulcia muelleri TETUND
KEGG pathway smue03030
Organism: Candidatus Karelsulcia muelleri TETUND (Prokaryotes > Bacteria > Bacteroidota > Karelsulcia)
Projected from a reference pathway through KEGG orthologs, so not all of it need apply to this organism.
Class: Genetic Information Processing > Replication and repair

[Genes]
  dnaB (SMTETUND_110): replicative DNA helicase [K02314; EC 5.6.2.3]
  dnaN (SMTETUND_005): DNA polymerase III subunit beta [K02338; EC 2.7.7.7]
  holA (SMTETUND_275): DNA polymerase III subunit delta [K02340; EC 2.7.7.7]
  holB (SMTETUND_022): DNA polymerase III subunit delta' [K02341; EC 2.7.7.7]
  dnaX (SMTETUND_086): DNA polymerase III subunit gamma/tau [K02343; EC 2.7.7.7]
